# Sulfur cycle - Chlamydia psittaci NJ1
KEGG pathway cpsn01320
Organism: Chlamydia psittaci NJ1 (Prokaryotes > Bacteria > Chlamydiota > Chlamydia)
Genes are placed on KEGG's reference pathway by orthology. The organism may not use every step.
Class: Pathway map

Sulfur is one of the six most common chemical elements CHNOPS that constitute living organisms. This map shows a biogeochemical cycle of sulfur compounds and how different microorganisms are responsible for chemical transformations under different environments including atmospheric, hydrospheric and lithospheric environments. Details of chemical reactions and responsible enzymes are shown in map00920 for Sulfur metabolism. Here chemical transformations are represented by KEGG modules, including sulfur reduction from elemental sulfur to hydrogen sulfide by sulfur-reducing bacteria and archaea, sulfide oxidation from hydrogen sulfide to elemental sulfur by sulfur-oxidizing phototrophs, sulfur oxidataion from thiosulfate to sulfate by sulfur-oxidizing chemotrophs, dissimilatory sulfate reduction by sulfate-reducing bacteria and archaea, and assimilatory sulfate reduction by both prokaryotes and eukaryotes excluding animals.

Reactions:
  Sulfite => Hydrogen sulfide. Hydrogen sulfide + 3 NADP+ + 3 H2O <=> Sulfite + 3 NADPH + 3 H+ (R00858, EC 1.8.1.2). Catalysed by sulfite reductase (NADPH) flavoprotein alpha-component: B712_0222.
